Terpenoid backbone biosynthesis in Escherichia coli DEC8E
Subsystem of AGORA2 Escherichia coli DEC8E, a genome-scale metabolic model of Escherichia coli DEC8E, version 2.01. It holds 20 reactions and 16 genes.

1. 1-deoxy-D-xylulose 5-phosphate synthase (DXPS), EC 4.1.3.37
   Glyceraldehyde 3-phosphate + H+ + Pyruvate => CO2 + 1-deoxy-D-xylulose 5-phosphate  (cytosol)
   Genes: 868174.3.700.peg
   MetaNetX MNXR55306

2. 1-deoxy-D-xylulose reductoisomerase, reversible (DXPRIr), EC 1.1.1.267
   1-deoxy-D-xylulose 5-phosphate + H+ + NADPH <=> 2-C-methyl-D-erythritol 4-phosphate + NADP+  (cytosol)
   Genes: BE87_RS22380 or WP_000811949.1
   MetaNetX MNXR1818

3. 2-C-methyl-D-erythritol 4-phosphate cytidylyltransferase (MEPCT), EC 2.7.7.60
   2-C-methyl-D-erythritol 4-phosphate + CTP + H+ => 4-(cytidine 5-diphospho)-2-C-methyl-D-erythritol + Diphosphate  (cytosol)
   Genes: BE87_RS08070 or WP_000246138.1
   MetaNetX MNXR69431

4. 4-(cytidine 5-diphospho)-2-C-methyl-D-erythritol kinase (CDPMEK), EC 2.7.1.148
   4-(cytidine 5-diphospho)-2-C-methyl-D-erythritol + ATP => 2-phospho-4-(cytidine 5-diphospho)-2-C-methyl-D-erythritol + ADP + H+  (cytosol)
   Genes: BE87_RS16665
   MetaNetX MNXR1102

5. 2-C-methyl-D-erythritol 2,4-cyclodiphosphate synthase (MECDPS), EC 4.6.1.12
   2-phospho-4-(cytidine 5-diphospho)-2-C-methyl-D-erythritol => 2-C-methyl-D-erythritol 2,4-cyclodiphosphate + CMP  (cytosol)
   Genes: BE87_RS08075 or WP_001219242.1
   MetaNetX MNXR3474

6. 2C-methyl-D-erythritol 2,4 cyclodiphosphate dehydratase (MECDPDH2), EC 1.17.7.1
   2-C-methyl-D-erythritol 2,4-cyclodiphosphate + NADH => 1-hydroxy-2-methyl-2-(E)-butenyl 4-diphosphate + H2O + NAD+  (cytosol)
   Genes: BE87_RS09085
   MetaNetX MNXR55700

7. 1-hydroxy-2-methyl-2-(E)-butenyl 4-diphosphate reductase (dmpp) (DMPPS), EC 1.17.1.2
   1-hydroxy-2-methyl-2-(E)-butenyl 4-diphosphate + H+ + NADH => Dimethylallyl diphosphate + H2O + NAD+  (cytosol)
   Genes: BE87_RS23075 or WP_001166395.1
   MetaNetX MNXR68731

8. Dimethylallyl-diphosphate:aspulvinone-E dimethylallyltransferase (DMADPMAT)
   Aspulvinone E + 2 Dimethylallyl diphosphate <=> Aspulvinone H + 2 Diphosphate  (cytosol)
   Genes: BE87_RS01975

9. 4-hydroxy-3-methylbut-2-enyl diphosphate reductase (NADP), reversible (DMPPS2r), EC 1.17.1.2
   1-hydroxy-2-methyl-2-(E)-butenyl 4-diphosphate + H+ + NADPH <=> Dimethylallyl diphosphate + H2O + NADP+  (cytosol)
   Genes: WP_001166395.1 or BE87_RS23075
   MetaNetX MNXR71767

10. dimethylallyl-diphosphate:leachianone-G 2-dimethylallyltransferase (LCNGDMAT)
   Dimethylallyl diphosphate + Leachianone G <=> Diphosphate + Sophoraflavanone G  (cytosol)
   Genes: BE87_RS01055

11. dimethylallyl-diphosphate:naringenin 8-dimethylallyltransferase (NGNDMAT)
   Dimethylallyl diphosphate + Naringenin <=> Flavaprenin + Diphosphate  (cytosol)
   Genes: BE87_RS02385

12. 1-hydroxy-2-methyl-2-(E)-butenyl 4-diphosphate reductase (ipdp) (IPDPS), EC 1.17.1.2
   1-hydroxy-2-methyl-2-(E)-butenyl 4-diphosphate + H+ + NADH => H2O + Isopentenyl diphosphate + NAD+  (cytosol)
   Genes: BE87_RS23075 or WP_001166395.1
   MetaNetX MNXR55660

13. geranylgeranyltranstransferase (GGTT), EC 2.5.1.81
   2-trans,6-trans,10-trans-geranylgeranyl diphosphate(3-) + Isopentenyl diphosphate => all-trans-Pentaprenyl diphosphate + Diphosphate  (cytosol)
   Genes: BE87_RS05585
   MetaNetX MNXR71442

14. trans-pentaprenyltranstransferase (PPTT), EC 2.5.1.90
   Isopentenyl diphosphate + all-trans-Pentaprenyl diphosphate => all-trans-Hexaprenyl diphosphate + Diphosphate  (cytosol)
   Genes: BE87_RS05585
   MetaNetX MNXR74519

15. trans-hexaprenyltranstransferase (HEXTT), EC 2.5.1.30
   all-trans-Hexaprenyl diphosphate + Isopentenyl diphosphate => all-trans-Heptaprenyl diphosphate + Diphosphate  (cytosol)
   Genes: BE87_RS05585
   MetaNetX MNXR69238

16. all-trans-Heptaprenyltransferase (HETT), EC 2.5.1.90
   all-trans-Heptaprenyl diphosphate + Isopentenyl diphosphate => all-trans-Octaprenyl diphosphate + Diphosphate  (cytosol)
   Genes: BE87_RS05585
   MetaNetX MNXR74518

17. prenyl transferase (PREN), EC 2.5.1.30
   Farnesyl diphosphate + 4 Isopentenyl diphosphate => all-trans-Heptaprenyl diphosphate + 4 Diphosphate  (cytosol)

18. isopentenyl-diphosphateNAD(P)+ oxidoreductase (IPDPS2), EC 1.17.1.2
   1-hydroxy-2-methyl-2-(E)-butenyl 4-diphosphate + H+ + NADPH => H2O + Isopentenyl diphosphate + NADP+  (cytosol)
   Genes: BE87_RS23075 or WP_001166395.1
   MetaNetX MNXR57060

19. S-prenyl-L-cysteine:oxygen oxidoreductase (PCYSOR)
   H2O + O2 + Prenyl-L-cysteine => L-cysteine + Hydrogen peroxide + Prenal  (cytosol)
   Genes: WP_001295196.1

20. solanesyl-diphosphate:4-hydroxybenzoate nonaprenyltransferase (SDPNPT)
   4-hydroxybenzoate + all-trans-Nonaprenyl diphosphate; solanesyl diphosphate <=> Nonaprenyl-4-hydroxybenzoate + Diphosphate  (cytosol)
   Genes: BE87_RS01975